# Mismatch repair - Rickettsia prowazekii Chernikova
KEGG pathway rpw03430
Organism: Rickettsia prowazekii Chernikova (Prokaryotes > Bacteria > Alphaproteobacteria > Rickettsia)
Projected from a reference pathway through KEGG orthologs, so not all of it need apply to this organism.
Class: Genetic Information Processing > Replication and repair

## Genes
M9W_01450: DNA mismatch repair protein MutS [K03555]
mutL (M9W_04260): DNA mismatch repair protein [K03572]
M9W_02175: DNA helicase II [K03657; EC 5.6.2.4]
xseA (M9W_03240): exodeoxyribonuclease VII large subunit [K03601; EC 3.1.11.6]
M9W_01705: exodeoxyribonuclease VII small subunit [K03602; EC 3.1.11.6]
M9W_02530: single-stranded-DNA-specific exonuclease RecJ [K07462; EC 3.1.-.-]
M9W_04055: single-stranded DNA-binding protein [K03111]
dnaE (M9W_03770): DNA polymerase III subunit alpha [K02337; EC 2.7.7.7]
M9W_02035: DNA polymerase III subunit beta [K02338; EC 2.7.7.7]
M9W_04195: DNA polymerase III subunits gamma and tau [K02343; EC 2.7.7.7]
holA (M9W_00925): DNA polymerase III subunit delta [K02340; EC 2.7.7.7]
M9W_00830: DNA polymerase III subunit delta' [K02341; EC 2.7.7.7]
M9W_03545: DNA polymerase III subunit epsilon [K02342; EC 2.7.7.7]
M9W_04230: DNA polymerase III subunit chi [K02339; EC 2.7.7.7]
ligA (M9W_03500): NAD-dependent DNA ligase LigA [K01972; EC 6.5.1.2]
